One subsystem of Model Exported from COBRA Toolbox (ashi198/GSMM_internship), a genome-scale metabolic model of an organism or community that the file does not name: 24 reactions and 25 genes.
The model file names no subsystems; reactions are grouped by the subsystem or pathway that their identifiers have in BiGG, VMH, KEGG or MetaCyc, so a group may be only a fragment of its pathway.

1. Methane,NADH:oxygen oxidoreductase (hydroxylating)
   NADH + Oxygen + H+ + Methane <=> H2O + NAD+ + Methanol  (unknownCompartment1)
   Genes: COBRAProtein166 [WP_102296463.1] or COBRAProtein167 [WP_102295075.1] or COBRAProtein168 [WP_102300377.1]
   Note: Included by getKEGGModelForOrganism (using HMMs)

2. methanol:NAD+ oxidoreductase
   NAD+ + Methanol <=> NADH + Formaldehyde + H+  (unknownCompartment1)
   Genes: COBRAProtein47 [WP_009845589.1]
   Note: Included by getKEGGModelForOrganism (using HMMs)

3. dimethylamine:electron-transferring flavoprotein oxidoreductase
   H2O + Dimethylamine + Electron-transferring flavoprotein <=> Formaldehyde + Methylamine + Reduced electron-transferring flavoprotein  (unknownCompartment1)
   Genes: COBRAProtein139 [WP_198592809.1]
   Note: Included by getKEGGModelForOrganism (using HMMs)

4. trimethylamine:electron-transferring flavoprotein oxidoreductase(demethylating)
   H2O + Trimethylamine + Electron-transferring flavoprotein <=> Formaldehyde + Dimethylamine + Reduced electron-transferring flavoprotein  (unknownCompartment1)
   Genes: COBRAProtein139 [WP_198592809.1]
   Note: Included by getKEGGModelForOrganism (using HMMs)

5. L-glutamate:methylamine 1,3-dicarboxypropyltransferase (N-methyl-L-glutamate-forming)
   L-Glutamate + Methylamine <=> Ammonia + N-Methyl-L-glutamate  (unknownCompartment1)
   Genes: COBRAProtein126 [WP_102299368.1]
   Note: Included by getKEGGModelForOrganism (using HMMs)

6. trimethylamine:cytochrome c oxidoreductase
   H2O + 2 Ferricytochrome c + Trimethylamine <=> 2 H+ + 2 Ferrocytochrome c + Trimethylamine N-oxide  (unknownCompartment1)
   Genes: COBRAProtein78 [WP_102364397.1]
   Note: Included by getKEGGModelForOrganism (using HMMs)

7. D-arabino-hex-3-ulose-6-phosphate isomerase
   D-arabino-Hex-3-ulose 6-phosphate <=> D-Fructose 6-phosphate  (unknownCompartment1)
   Genes: COBRAProtein727 [WP_102299211.1] or COBRAProtein855 [WP_102296268.1]
   Note: Included by getKEGGModelForOrganism (using HMMs)

8. ATP:D-fructose-6-phosphate 1-phosphotransferase
   ATP + D-Fructose 6-phosphate <=> ADP + D-Fructose 1,6-bisphosphate  (unknownCompartment1)
   Genes: COBRAProtein292 [WP_029223212.1] or COBRAProtein294 [WP_102295967.1]
   Note: Included by getKEGGModelForOrganism (using HMMs)

9. D-Fructose-1,6-bisphosphate 1-phosphohydrolase
   H2O + D-Fructose 1,6-bisphosphate <=> Orthophosphate + D-Fructose 6-phosphate  (unknownCompartment1)
   Genes: COBRAProtein374 [WP_017107754.1] or COBRAProtein666 [WP_102300401.1]
   Note: Included by getKEGGModelForOrganism (using HMMs)

10. D-fructose-1,6-bisphosphate D-glyceraldehyde-3-phosphate-lyase (glycerone-phosphate-forming)
   D-Fructose 1,6-bisphosphate <=> Glycerone phosphate + D-Glyceraldehyde 3-phosphate  (unknownCompartment1)
   Genes: COBRAProtein476 [WP_102299476.1]
   Note: Included by getKEGGModelForOrganism (using HMMs)

11. S-(hydroxymethyl)glutathione dehydrogenase
   NAD+ + S-(Hydroxymethyl)glutathione <=> NADH + H+ + S-Formylglutathione  (unknownCompartment1)
   Genes: COBRAProtein1 [WP_017064961.1]
   Note: Included by getKEGGModelForOrganism (using HMMs)

12. S-Formylglutathione hydrolase
   H2O + S-Formylglutathione <=> Glutathione + Formate  (unknownCompartment1)
   Genes: COBRAProtein368 [WP_017089684.1]
   Note: Included by getKEGGModelForOrganism (using HMMs)

13. formate:NADP+ oxidoreductase
   NADP+ + Formate <=> NADPH + CO2 + H+  (unknownCompartment1)
   Genes: COBRAProtein73 [WP_102295275.1]
   Note: Included by getKEGGModelForOrganism (using HMMs)

14. carbon-monoxide,water:ferredoxin oxidoreductase
   H2O + 2 Oxidized ferredoxin + CO <=> CO2 + 2 H+ + 2 Reduced ferredoxin  (unknownCompartment1)
   Genes: COBRAProtein81 [WP_017106644.1] or COBRAProtein82 [WP_009848842.1]
   Note: Included by getKEGGModelForOrganism (using HMMs)

15. acetyl-CoA:2-oxoadipate C-acetyltransferase (thioester-hydrolysing, carboxymethyl forming)
   H2O + Acetyl-CoA + 2-Oxoadipate <=> CoA + (R)-(Homo)2-citrate  (unknownCompartment1)
   Genes: COBRAProtein494 [WP_102298543.1]
   Note: Included by getKEGGModelForOrganism (using HMMs)

16. (R)-(homo)2-citrate hydro-lyase
   (R)-(Homo)2-citrate <=> H2O + cis-(Homo)2-aconitate  (unknownCompartment1)
   Genes: COBRAProtein512 [WP_102298538.1]
   Note: Included by getKEGGModelForOrganism (using HMMs)

17. (-)-threo-iso(homo)2-citrate hydro-lyase
   H2O + cis-(Homo)2-aconitate <=> (-)-threo-Iso(homo)2-citrate  (unknownCompartment1)
   Genes: COBRAProtein512 [WP_102298538.1]
   Note: Included by getKEGGModelForOrganism (using HMMs)

18. (-)-threo-iso(homo)2-citrate:NAD+ oxidoreductase (decarboxylating)
   NAD+ + (-)-threo-Iso(homo)2-citrate <=> NADH + CO2 + H+ + 2-Oxopimelate  (unknownCompartment1)
   Genes: COBRAProtein43 [WP_102298541.1]
   Note: Included by getKEGGModelForOrganism (using HMMs)

19. acetyl-CoA:2-oxopimelate C-acetyltransferase (thioester-hydrolysing, carboxymethyl forming)
   H2O + Acetyl-CoA + 2-Oxopimelate <=> CoA + (R)-(Homo)3-citrate  (unknownCompartment1)
   Genes: COBRAProtein494 [WP_102298543.1]
   Note: Included by getKEGGModelForOrganism (using HMMs)

20. (R)-(homo)3-citrate hydro-lyase
   (R)-(Homo)3-citrate <=> H2O + cis-(Homo)3-aconitate  (unknownCompartment1)
   Genes: COBRAProtein512 [WP_102298538.1]
   Note: Included by getKEGGModelForOrganism (using HMMs)

21. (-)-threo-iso(homo)3-citrate hydro-lyase
   H2O + cis-(Homo)3-aconitate <=> (-)-threo-Iso(homo)3-citrate  (unknownCompartment1)
   Genes: COBRAProtein512 [WP_102298538.1]
   Note: Included by getKEGGModelForOrganism (using HMMs)

22. (-)-threo-iso(homo)3-citrate:NAD+ oxidoreductase (decarboxylating)
   NAD+ + (-)-threo-Iso(homo)3-citrate <=> NADH + CO2 + H+ + 2-Oxosuberate  (unknownCompartment1)
   Genes: COBRAProtein43 [WP_102298541.1]
   Note: Included by getKEGGModelForOrganism (using HMMs)

23. 5,10-methylenetetrahydromethanopterin:glycine hydroxymethyltransferase
   L-Serine + 5,6,7,8-Tetrahydromethanopterin <=> H2O + Glycine + 5,10-Methylenetetrahydromethanopterin  (unknownCompartment1)
   Genes: COBRAProtein179 [WP_102279424.1] or COBRAProtein180 [WP_054546921.1]
   Note: Included by getKEGGModelForOrganism (using HMMs)

24. L-glutamate:coenzyme gamma-F420-2 (ADP-forming)
   ATP + L-Glutamate + Coenzyme F420 <=> ADP + Orthophosphate + Coenzyme F420-3  (unknownCompartment1)
   Genes: COBRAProtein625 [WP_012601042.1]
   Note: Included by getKEGGModelForOrganism (using HMMs)

Subsystem: Methane metabolism